One subsystem of LPlantarum (Anna-cell/mimeco), a genome-scale metabolic model of an organism or community that the file does not name: 4 reactions and 5 genes.

1. L-Tryptophan:2-oxoglutarate aminotransferase, EC 2.6.1.1, 2.6.1.57, 2.6.1.27
   2-Oxoglutarate + L-Tryptophan <=> L-Glutamate + Indolepyruvate  (cytosol)
   Genes: WP_003642620.1 or WP_003643296.1 or WP_016511714.1 or WP_025015639.1
   KEGG R00684; MetaNetX MNXR104947

2. L-Phenylalanine:2-oxoglutarate aminotransferase, EC 2.6.1.1, 2.6.1.57, 2.6.1.27
   2-Oxoglutarate + L-Phenylalanine <=> L-Glutamate + Phenylpyruvate  (cytosol)
   Genes: WP_003642620.1 or WP_003643296.1 or WP_013355168.1 or WP_016511714.1 or WP_025015639.1
   MetaNetX MNXR102631

3. 5-Hydroxy-L-tryptophan:2-oxoglutarate aminotransferase, EC 2.6.1.1, 2.6.1.57, 2.6.1.27
   2-Oxoglutarate + 5-Hydroxy-L-tryptophan <=> L-Glutamate + 5-Hydroxyindolepyruvate  (cytosol)
   Genes: WP_003642620.1 or WP_003643296.1 or WP_016511714.1 or WP_025015639.1
   MetaNetX MNXR107675

4. Chorismate pyruvatemutase, EC 5.4.99.5
   Chorismate => Prephenate  (cytosol)
   KEGG R01715; MetaNetX MNXR96708

Subsystem: L-phenylalanine biosynthesis I